Shigella dysenteriae M131649 (ModelSEED/ProjectNotebooks): genome-scale metabolic model of Shigella dysenteriae M131649
File Shigella dysenteriae M131649.xml in the GitHub repository ModelSEED/ProjectNotebooks.

The model has 1488 reactions, 1197 metabolites and 1117 genes. Metabolites by compartment: cytosol 1045, extracellular space 152.
The model file names no subsystems; reactions are grouped by the subsystem or pathway that their identifiers have in BiGG, VMH, KEGG or MetaCyc, so a group may be only a fragment of its pathway.

Subsystems (reactions, genes):
- Reactions with no subsystem: 425, 252
- Transport: 183, 307
- Exchange and demand reactions: 153, 0
- Purine metabolism: 74, 55
- Pyrimidine metabolism: 63, 44
- Fatty acid biosynthesis: 30, 11
- Arginine and proline metabolism: 27, 36
- Porphyrin and chlorophyll metabolism: 24, 18
- Glycine, serine and threonine metabolism: 23, 27
- Phenylalanine, tyrosine and tryptophan biosynthesis: 19, 19
- Fatty acid elongation: 18, 4
- Lipopolysaccharide biosynthesis: 18, 19
- Alanine, aspartate and glutamate metabolism: 18, 26
- Pentose phosphate pathway: 18, 25
- Ubiquinone and other terpenoid-quinone biosynthesis: 17, 20
- Glycolysis / Gluconeogenesis: 17, 32
- Glyoxylate and dicarboxylate metabolism: 15, 23
- Nicotinate and nicotinamide metabolism: 15, 18
- Pentose and glucuronate interconversions: 14, 19
- Cysteine and methionine metabolism: 14, 14
- Folate biosynthesis: 13, 12
- Pyruvate metabolism: 13, 20
- Amino sugar and nucleotide sugar metabolism: 13, 11
- Terpenoid backbone biosynthesis: 13, 9
- Vitamin B6 metabolism: 12, 12
- Pantothenate and CoA biosynthesis: 12, 11
- Citrate cycle (TCA cycle): 11, 13
- Valine, leucine and isoleucine degradation: 11, 8
- Galactose metabolism: 11, 11
- Histidine metabolism: 10, 8
- Valine, leucine and isoleucine biosynthesis: 10, 7
- Fructose and mannose metabolism: 10, 10
- Lysine biosynthesis: 9, 8
- Riboflavin metabolism: 9, 7
- Starch and sucrose metabolism: 9, 11
- One carbon pool by folate: 7, 5
- Thiamine metabolism: 7, 6
- Glycerophospholipid metabolism: 6, 10
- Glutathione metabolism: 6, 12
- Streptomycin biosynthesis: 6, 10
- Peptidoglycan biosynthesis: 6, 4
- Propanoate metabolism: 5, 9
- Ascorbate and aldarate metabolism: 5, 6
- Biotin metabolism: 4, 5
- Nitrogen metabolism: 4, 3
- Sulfur metabolism: 4, 5
- Fatty Acid Degradation: 4, 4
- Lysine degradation: 3, 9
- Methane metabolism: 3, 8
- Glycerolipid metabolism: 3, 7
- Phenylalanine metabolism: 3, 5
- superpathway of chorismate metabolism: 3, 4
- D-Glutamine and D-glutamate metabolism: 3, 3
- Carbon fixation in photosynthetic organisms: 2, 6
- Taurine and hypotaurine metabolism: 2, 3
- beta-Alanine metabolism: 2, 2
- Lipid A-core biosynthesis (E. coli K-12): 2, 2
- Biosynthesis of siderophore group nonribosomal peptides: 2, 2
- aerobic respiration I (cytochrome c): 2, 11
- glycerol-3-phosphate to cytochrome bo oxidase electron transfer: 2, 4
- D-Alanine metabolism: 2, 5
- long-chain fatty acid activation: 2, 5
- Inositol phosphate metabolism: 2, 2
- Butirosin and neomycin biosynthesis: 2, 2
- Lipoic acid metabolism: 1, 1
- L-lysine biosynthesis I: 1, 1
- enterobacterial common antigen biosynthesis: 1, 1
- Tropane, piperidine and pyridine alkaloid biosynthesis: 1, 0
- rubber biosynthesis: 1, 1
- choline-O-sulfate degradation: 1, 1
- glycerol degradation V: 1, 3
- Butanoate metabolism: 1, 1
- molybdenum cofactor biosynthesis: 1, 3
- pyruvate to cytochrome bo oxidase electron transfer: 1, 1
- L-carnitine degradation I: 1, 1
- Cyanoamino acid metabolism: 1, 1
- Aminobenzoate degradation: 1, 2
- superpathway of purine nucleotides de novo biosynthesis II: 1, 1
- TCA cycle VII (acetate-producers): 1, 1
- ophiobolin F biosynthesis: 1, 1
- superpathway of methylglyoxal degradation: 1, 1
- superpathway of histidine, purine, and pyrimidine biosynthesis: 1, 1
- trehalose biosynthesis I: 1, 1
- pentose phosphate pathway (oxidative branch) I: 1, 1
- pyruvate fermentation to hexanol (engineered): 1, 1
- superoxide radicals degradation: 1, 2
- superpathway of phospholipid biosynthesis I (bacteria): 1, 3
- S-adenosyl-L-methionine cycle I: 1, 1
- superpathway of (Kdo)2-lipid A biosynthesis: 1, 1
- arsenic detoxification (mammals): 1, 1
- Carbon fixation pathways in prokaryotes: 1, 10
- glucose and glucose-1-phosphate degradation: 1, 1
- sedoheptulose bisphosphate bypass: 1, 1
- ATP biosynthesis: 1, 10
- (aminomethyl)phosphonate degradation: 1, 1
- aminopropanol phosphate biosynthesis II: 1, 0
- glycerol degradation I: 1, 1

Biomass reaction Biomass: 40 H2O + 9.92063e-05 Mg + 6.88137e-06 AMP + 6.10501e-05 K+ + 3.27955e-06 Ubiquinone-8 + 6.33232e-06 Riboflavin + 3.663e-05 Zn2+ + 0.025 DNA + 1.60875e-05 Spermidine + 5.0551e-06 10-Formyltetrahydrofolate + 9.67867e-06 Pyridoxal phosphate + 3.5966e-06 NAD + 5.95238e-05 Ca2+ + 5.9673e-06 S-Adenosyl-L-methionine + 5.93754e-06 CDP + 1.15902e-05 Diisoheptadecanoylphosphatidylethanolamine + 2.48016e-05 Sulfate + 0.5 Protein + 6.57722e-06 GMP + 5.39898e-06 GDP + 3.11643e-06 CoA + 1.11259e-05 Diisoheptadecanoylphosphatidylglycerol + 5.37461e-06 Tetrahydrofolate + 3.32535e-06 Menaquinone 8 + 1.15902e-05 Dianteisoheptadecanoylphosphatidylethanolamine + 6.80272e-05 Cl- + 4.96032e-06 CTP + 3.39167e-06 2-Demethylmenaquinone 8 + 3.15338e-05 Peptidoglycan polymer (n subunits) + 1.50789e-06 Calomide + 1.11557e-05 phosphatidylethanolamine dioctadecanoyl + 4.2517e-05 Fe2+ + 1.35281e-05 PPi + 6.76407e-05 Bactoprenyl diphosphate + 4.329e-05 Mn2+ + 6.66933e-06 ACP + 1.0725e-05 Phosphatidylglycerol dioctadecanoyl + 4.03551e-05 Co2+ + 5.69995e-06 Stearoylcardiolipin (B. subtilis) + 0.05 mRNA + 4.57875e-06 GTP + 3.77929e-05 Cu2+ + 1.11259e-05 Dianteisoheptadecanoylphosphatidylglycerol + 3.04081e-06 FAD + 5.62873e-06 TPP + 5.20996e-06 5-Methyltetrahydrofolate + 5.92698e-06 Isoheptadecanoylcardiolipin (B. subtilis) + 7.39426e-06 CMP + 40 ATP + 1.49844e-05 core oligosaccharide lipid A + 3.21316e-06 NADP + 5.92698e-06 Anteisoheptadecanoylcardiolipin (B. subtilis) + 4.2517e-05 fe3 => 40 H+ + 1.50789e-06 Cobinamide + Biomass + 3.15338e-05 Peptidoglycan polymer (n-1 subunits) + 40 Phosphate + 1.50789e-06 Dimethylbenzimidazole + 40 ADP + 6.66933e-06 apo-ACP